One subsystem of L_acidophilus_NCFM (cumbof/muODE), a genome-scale metabolic model of an organism or community that the file does not name: 32 reactions and 5 genes.

reaction | equation | compartment | EC | gene rule | PMID
UTP:alpha-D-glucose-1-phosphate uridylyltransferase | UTP + Glucose-1-phosphate ⇌ PPi + UDP-glucose | cytosol | 2.7.7.64, 2.7.7.9 | NC_006814_3_1635 or NC_006814_3_597 | -
UDPglucose:1,2-diacylglycerol 3-D-glucosyltransferase | UDP-glucose + 1,2-Diacyl-sn-glycerol ⇌ UDP + Glcbeta1->3acyl2Gro | cytosol | 2.4.1.337 | NC_006814_3_428 | -
ATP:1,2-diacylglycerol 3-phosphotransferase | ATP + 1,2-Diacyl-sn-glycerol ⇌ ADP + 1,2-diacyl-sn-glycerol 3-phosphate | cytosol | 2.7.1.107 | NC_006814_3_509 | -
CTP:phosphatidate cytidyltransferase | CTP + 1,2-diacyl-sn-glycerol 3-phosphate ⇌ PPi + H+ + CDP-diacylglycerol | cytosol | 2.7.7.41 | NC_006814_3_1194 | -
UTP:beta-L-arabinose-1-phosphate uridylyltransferase | UTP + beta-L-Arabinose 1-phosphate ⇌ PPi + UDP-L-arabinose | cytosol | 2.7.7.64, 2.7.7.9 | NC_006814_3_1635 or NC_006814_3_597 | -
diacylglycerol kinase (n-C12:0) | ATP + 1,2-Diacyl-sn-glycerol didodecanoyl → ADP + 1,2-didodecanoyl-sn-glycerol 3-phosphate | cytosol | 2.7.1.107 | NC_006814_3_509 | -
CDP-diacylglycerol synthetase (n-C12:0) | CTP + 1,2-didodecanoyl-sn-glycerol 3-phosphate → PPi + H+ + CDP-1,2-didodecanoylglycerol | cytosol | 2.7.7.41 | NC_006814_3_1194 | -
diacylglycerol kinase (n-C14:0) | ATP + 1,2-Diacyl-sn-glycerol ditetradecanoyl → ADP + 1,2-ditetradecanoyl-sn-glycerol 3-phosphate | cytosol | 2.7.1.107 | NC_006814_3_509 | -
CDP-diacylglycerol synthetase (n-C14:0) | CTP + 1,2-ditetradecanoyl-sn-glycerol 3-phosphate → PPi + H+ + CDP-1,2-ditetradecanoylglycerol | cytosol | 2.7.7.41 | NC_006814_3_1194 | -
diacylglycerol kinase (n-C14:1) | ATP + 1,2-Diacyl-sn-glycerol ditetradec-7-enoyl → ADP + 1,2-ditetradec-7-enoyl-sn-glycerol 3-phosphate | cytosol | 2.7.1.107 | NC_006814_3_509 | -
CDP-diacylglycerol synthetase (n-C14:1) | CTP + 1,2-ditetradec-7-enoyl-sn-glycerol 3-phosphate → PPi + H+ + CDP-1,2-ditetradec-7-enoylglycerol | cytosol | 2.7.7.41 | NC_006814_3_1194 | -
diacylglycerol kinase (n-C16:0) | ATP + 1,2-Diacyl-sn-glycerol dihexadecanoyl → ADP + 1,2-dihexadecanoyl-sn-glycerol 3-phosphate | cytosol | 2.7.1.107 | NC_006814_3_509 | -
CDP-diacylglycerol synthetase (n-C16:0) | CTP + 1,2-dihexadecanoyl-sn-glycerol 3-phosphate → PPi + H+ + CDP-1,2-dihexadecanoylglycerol | cytosol | 2.7.7.41 | NC_006814_3_1194 | -
diacylglycerol kinase (n-C16:1) | ATP + 1,2-Diacyl-sn-glycerol dihexadec-9-enoyl → ADP + 1,2-dihexadec-9-enoyl-sn-glycerol 3-phosphate | cytosol | 2.7.1.107 | NC_006814_3_509 | -
CDP-diacylglycerol synthetase (n-C16:1) | CTP + 1,2-dihexadec-9-enoyl-sn-glycerol 3-phosphate → PPi + H+ + CDP-1,2-dihexadec-9-enoylglycerol | cytosol | 2.7.7.41 | NC_006814_3_1194 | -
diacylglycerol kinase (n-C18:0) | ATP + 1,2-Diacyl-sn-glycerol dioctadecanoyl → ADP + 1,2-dioctadecanoyl-sn-glycerol 3-phosphate | cytosol | 2.7.1.107 | NC_006814_3_509 | -
CDP-diacylglycerol synthetase (n-C18:0) | CTP + 1,2-dioctadecanoyl-sn-glycerol 3-phosphate → PPi + H+ + CDP-1,2-dioctadecanoylglycerol | cytosol | 2.7.7.41 | NC_006814_3_1194 | -
diacylglycerol kinase (n-C18:1) | ATP + 1,2-Diacyl-sn-glycerol dioctadec-11-enoyl → ADP + 1,2-dioctadec-11-enoyl-sn-glycerol 3-phosphate | cytosol | 2.7.1.107 | NC_006814_3_509 | -
CDP-diacylglycerol synthetase (n-C18:1) | CTP + 1,2-dioctadec-11-enoyl-sn-glycerol 3-phosphate → PPi + H+ + CDP-1,2-dioctadec-11-enoylglycerol | cytosol | 2.7.7.41 | NC_006814_3_1194 | -
isoheptadecanoyl-Diacylglycerol kinase | ATP + 1,2-Diisoheptadecanoyl-sn-glycerol → ADP + 1,2-diisoheptadecanoyl-sn-glycerol 3-phosphate | cytosol | 2.7.1.107 | NC_006814_3_509 | -
isoheptadecanoyl-phosphatidate cytidylyltransferase | CTP + 1,2-diisoheptadecanoyl-sn-glycerol 3-phosphate ⇌ PPi + H+ + CDP-1,2-diisoheptadecanoylglycerol | cytosol | 2.7.7.41 | NC_006814_3_1194 | -
anteisoheptadecanoyl-Diacylglycerol kinase | ATP + 1,2-Dianteisoheptadecanoyl-sn-glycerol → ADP + 1,2-dianteisoheptadecanoyl-sn-glycerol 3-phosphate | cytosol | 2.7.1.107 | NC_006814_3_509 | -
anteisoheptadecanoyl-phosphatidate cytidylyltransferase | CTP + 1,2-dianteisoheptadecanoyl-sn-glycerol 3-phosphate ⇌ PPi + H+ + CDP-1,2-dianteisoheptadecanoylglycerol | cytosol | 2.7.7.41 | NC_006814_3_1194 | -
isotetradecanoyl-Diacylglycerol kinase | ATP + 1,2-Diisotetradecanoyl-sn-glycerol → ADP + 1,2-diisotetradecanoyl-sn-glycerol 3-phosphate | cytosol | 2.7.1.107 | NC_006814_3_509 | -
isotetradecanoyl-phosphatidate cytidylyltransferase | CTP + 1,2-diisotetradecanoyl-sn-glycerol 3-phosphate ⇌ PPi + H+ + CDP-1,2-diisotetradecanoylglycerol | cytosol | 2.7.7.41 | NC_006814_3_1194 | -
isopentadecanoyl-Diacylglycerol kinase | ATP + 1,2-Diisopentadecanoyl-sn-glycerol → ADP + 1,2-diisopentadecanoyl-sn-glycerol 3-phosphate | cytosol | 2.7.1.107 | NC_006814_3_509 | -
isopentadecanoyl-phosphatidate cytidylyltransferase | CTP + 1,2-diisopentadecanoyl-sn-glycerol 3-phosphate ⇌ PPi + H+ + CDP-1,2-diisopentadecanoylglycerol | cytosol | 2.7.7.41 | NC_006814_3_1194 | -
anteisopentadecanoyl-Diacylglycerol kinase | ATP + 1,2-Dianteisopentadecanoyl-sn-glycerol → ADP + 1,2-dianteisopentadecanoyl-sn-glycerol 3-phosphate | cytosol | 2.7.1.107 | NC_006814_3_509 | -
anteisopentadecanoyl-phosphatidate cytidylyltransferase | CTP + 1,2-dianteisopentadecanoyl-sn-glycerol 3-phosphate ⇌ PPi + H+ + CDP-1,2-dianteisopentadecanoylglycerol | cytosol | 2.7.7.41 | NC_006814_3_1194 | -
isohexadecanoyl-Diacylglycerol kinase | ATP + 1,2-Diisohexadecanoyl-sn-glycerol → ADP + 1,2-diisohexadecanoyl-sn-glycerol 3-phosphate | cytosol | 2.7.1.107 | NC_006814_3_509 | -
isohexadecanoyl-phosphatidate cytidylyltransferase | CTP + 1,2-diisohexadecanoyl-sn-glycerol 3-phosphate ⇌ PPi + H+ + CDP-1,2-diisohexadecanoylglycerol | cytosol | 2.7.7.41 | NC_006814_3_1194 | -
CDP-2-O-(3'-hydroxy)geranyl-3-O-geranyl-sn-glycerol synthase | CTP + 2-O-(3’-hydroxy)geranyl-3-O-geranyl-sn-glycerol → PPi + CDP-2-O-(3’-hydroxy)geranyl-3-O-geranyl-sn-glycerol | cytosol | 2.7.7.41 | NC_006814_3_1194 | -

Subsystem: type I lipoteichoic acid biosynthesis (S. aureus)